Benzoate degradation in Gordonia terrae C 6
Subsystem of AGORA2 Gordonia terrae C 6, a genome-scale metabolic model of Gordonia terrae C 6, version 2.01. It holds 7 reactions and 16 genes.
Reactions are grouped by the subsystem they have in other AGORA2 strains.

1. 2-Oxo-2,5-dihydrofuran-5-acetate delta3-delat2-isomerase (25K5O2AI), EC 5.3.3.4
   Muconolactone <=> 5-Oxo-4,5-dihydrofuran-2-acetate  (cytoplasm)
   Genes: g.31992.CDS.2848

2. 3-oxoadipate enol-lactone hydrolase (OXOAEL), EC 3.1.1.24
   5-Oxo-4,5-dihydrofuran-2-acetate + H2O => 3-Oxoadipate + H+  (cytoplasm)
   Genes: g.31992.CDS.2781 or g.31992.CDS.1229 or g.31992.CDS.330 or g.31992.CDS.507 or g.31992.CDS.1916 or g.31992.CDS.3976 or g.31992.CDS.2000 or g.31992.CDS.3132 or g.31992.CDS.1960

3. protocatechuate 3,4-dioxygenase (34DCCBR), EC 1.13.11.3
   Protocatechuate + O2 => 3-Carboxy-cis,cis-muconate + 2 H+  (cytoplasm)
   Genes: g.31992.CDS.649 or g.31992.CDS.269

4. 2-Carboxy-2,5-dihydro-5-oxofuran-2-acetate lyase (decyclizing) (PCAB), EC 5.5.1.2
   2-Carboxy-2,5-dihydro-5-oxofuran-2-acetate <=> 3-Carboxy-cis,cis-muconate + H+  (cytoplasm)
   Genes: g.31992.CDS.680

5. catechol 1,2-dioxygenase (CATDOX), EC 1.13.11.1
   Catechol + O2 => cis,cis-Muconate + H+  (cytoplasm)
   Genes: g.31992.CDS.2439 or g.31992.CDS.2439

6. muconate cycloisomerase (MUCCYCI), EC 5.5.1.1
   cis,cis-Muconate + H+ <=> mucolactone  (cytoplasm)
   Genes: g.31992.CDS.2621

7. 4-carboxymuconolactone decarboxylase (CMLDC), EC 4.1.1.44
   2-Carboxy-2,5-dihydro-5-oxofuran-2-acetate + H+ => 5-Oxo-4,5-dihydrofuran-2-acetate + CO2  (cytoplasm)
   Genes: g.31992.CDS.116

Genes: g.31992.CDS.2848, g.31992.CDS.649, g.31992.CDS.269, g.31992.CDS.2439, g.31992.CDS.116, g.31992.CDS.2621, g.31992.CDS.2781, g.31992.CDS.1229, g.31992.CDS.330, g.31992.CDS.507, g.31992.CDS.1916, g.31992.CDS.3976, g.31992.CDS.2000, g.31992.CDS.3132, g.31992.CDS.1960, g.31992.CDS.680